One subsystem of AGORA2 Bacillus mojavensis RO H 1, a genome-scale metabolic model of Bacillus mojavensis RO H 1, version 2.01: 16 reactions and 22 genes.

1. acetolactate decarboxylase, EC 4.1.1.5
   (S)-2-Acetolactate + proton => (R)-Acetoin + Carbon dioxide  (cytosol)
   Genes: g.206745.CDS.463

2. acetoin dehydrogenase complex, EC 2.3.1.190
   (R)-Acetoin + Coenzyme A + Nicotinamide adenine dinucleotide <=> Acetaldehyde + Acetyl-CoA + proton + Nicotinamide adenine dinucleotide - reduced  (cytosol)
   Genes: g.206745.CDS.2529 and g.206745.CDS.2428 and g.206745.CDS.2624 and g.206745.CDS.2111

3. Acetyl-CoA:acetoacetyl-CoA transferase, reversible, EC 2.8.3.8
   Acetoacetyl-CoA + Acetate <=> Acetoacetate + Acetyl-CoA  (cytosol)
   Genes: g.206745.CDS.2443 and g.206745.CDS.2634

4. butyrate---acetoacetate CoA-transferase, EC 2.8.3.9
   Acetoacetate + Butanoyl-CoA <=> Acetoacetyl-CoA + Butyrate  (cytosol)
   Genes: g.206745.CDS.2496

5. acetoacetyl-CoA reductase reversible
   Acetoacetyl-CoA + proton + Nicotinamide adenine dinucleotide phosphate - reduced => (S)-3-hydroxybutanoyl-CoA(4-) + Nicotinamide adenine dinucleotide phosphate  (cytosol)
   Genes: g.206745.CDS.3631 or g.206745.CDS.3631

6. Acetyl-CoA:butyrate-CoA transferase, reversible, EC 2.8.3.8
   Acetate + Butanoyl-CoA <=> Acetyl-CoA + Butyrate  (cytosol)
   Genes: g.206745.CDS.2443 and g.206745.CDS.2634

7. Butyrate kinase, reversible, EC 2.7.2.7
   ATP + Butyrate <=> ADP + Butanoyl phosphate  (cytosol)
   Genes: g.206745.CDS.3378

8. Phosphate butyryltransferase (EC 2.3.1.19)
   Butanoyl-CoA + hydrogenphosphate <=> Butanoyl phosphate + Coenzyme A  (cytosol)
   Genes: g.206745.CDS.3612

9. (R)-3-Hydroxybutanoate:NAD+ oxidoreductase, EC 1.1.1.30
   (R)-3-hydroxybutyrate + Nicotinamide adenine dinucleotide <=> Acetoacetate + proton + Nicotinamide adenine dinucleotide - reduced  (cytosol)
   Genes: g.206745.CDS.2370

10. R R butanediol dehydrogenase, EC 1.1.1.4
   R R 2 3 Butanediol + Nicotinamide adenine dinucleotide <=> (R)-Acetoin + proton + Nicotinamide adenine dinucleotide - reduced  (cytosol)
   Genes: g.206745.CDS.336

11. Hydroxymethylglutaryl-CoA lyase, EC 4.1.3.4
   Hydroxymethylglutaryl-CoA => Acetoacetate + Acetyl-CoA  (cytosol)
   Genes: g.206745.CDS.3186

12. malate decarboxylating oxidoreductase (decarboxylating), EC 1.1.1.83
   D-Malate + Nicotinamide adenine dinucleotide => Carbon dioxide + Nicotinamide adenine dinucleotide - reduced + Pyruvate  (cytosol)
   Genes: g.206745.CDS.3518 and g.206745.CDS.3518

13. (S,S)-Butane-2,3-diol:NAD+ oxidoreductase, EC 1.1.1.76
   (S,S)-2,3-Butanediol + Nicotinamide adenine dinucleotide <=> (S)-Acetoin + proton + Nicotinamide adenine dinucleotide - reduced  (cytosol)
   Genes: g.206745.CDS.336 or g.206745.CDS.2776

14. succinate-semialdehyde dehydrogenase (NADP), reversible, EC 1.2.1.16
   Water + Nicotinamide adenine dinucleotide phosphate + Succinic semialdehyde <=> 2 proton + Nicotinamide adenine dinucleotide phosphate - reduced + Succinate  (cytosol)
   Genes: g.206745.CDS.3626

15. acyl-CoA dehydrogenase (butanoyl-CoA), EC 1.3.8.1
   crotonoyl-CoA(4-) + proton + Nicotinamide adenine dinucleotide - reduced <=> Butanoyl-CoA + Nicotinamide adenine dinucleotide  (cytosol)
   Genes: g.206745.CDS.385 or g.206745.CDS.2300 or g.206745.CDS.3755 or g.206745.CDS.3511

16. acyl-CoA dehydrogenase (butanoyl-CoA)
   Butanoyl-CoA + Flavin adenine dinucleotide oxidized => crotonoyl-CoA(4-) + Flavin adenine dinucleotide reduced  (cytosol)
   Genes: g.206745.CDS.3451

Subsystem: Butanoate metabolism